Methionine Metabolism in an organism or community that the file does not name
Subsystem of iAsp (maureencarey/paradigm), a genome-scale metabolic model of an organism or community that the file does not name. It holds 4 reactions.
The model file names no subsystems; reactions are grouped by the subsystem or pathway that their identifiers have in BiGG, VMH, KEGG or MetaCyc, so a group may be only a fragment of its pathway.

- L-methionine-R-sulfoxide + Reduced thioredoxin -> H2O + L-Methionine + Oxidized thioredoxin in the cytoplasm. L-methionine-R-sulfoxide reductase (EC 1.8.4.14), no gene assigned.
- S-Adenosyl-L-methionine + 2 3 Carboxy 3 aminopropyl L histidine -> S-Adenosyl-L-homocysteine + 2 3 Carboxy 3 methylammonio propyl L histidine + H+ in the cytoplasm. Diphthine synthase (EC 2.1.1.98), no gene assigned.
- L-Methionine Sulfoxide + Reduced thioredoxin -> H2O + L-Methionine + Oxidized thioredoxin in the cytoplasm. L-methionine-S-oxide reductase (EC 1.8.4.13, 1.8.4.14), no gene assigned.
- O Acetyl L homoserine + Reduced thioredoxin + Thiosulfate -> Acetate + H+ + L-Homocysteine + Sulfite + Oxidized thioredoxin in the cytoplasm. O-acetyl-L-homoserine acetate-lyase (EC 2.5.1.49), no gene assigned.